Gut microbiome atlas model msp_0277: Thiamine metabolism
Organism: [Eubacterium] sp. CAG:251 / [Clostridium] sp. A254.MGS-251 (metagenomic species pangenome msp_0277)
11 reactions.
The model file names no subsystems; reactions are grouped by the subsystem or pathway that their identifiers have in BiGG, VMH, KEGG or MetaCyc, so a group may be only a fragment of its pathway.

1. ATP:4-amino-5-hydroxymethyl-2-methylpyrimidine 5-phosphotransferase (rxn02484), EC 2.7.1.49
   ATP + Toxopyrimidine -> ADP + 4-Amino-5-phosphomethyl-2-methylpyrimidine  (cytosol)

2. ATP:4-amino-2-methyl-5-phosphomethylpyrimidine phosphotransferase (rxn03108), EC 2.7.4.7
   ATP + 4-Amino-5-phosphomethyl-2-methylpyrimidine <-> ADP + 4-Amino-2-methyl-5-diphosphomethylpyrimidine  (cytosol)

3. 2-Methyl-4-amino-5-hydroxymethylpyrimidine-diphosphate:4-methyl-5- (rxn02305), EC 2.5.1.3
   H+ + 4-Methyl-5--2-phosphoethyl-thiazole + 4-Amino-2-methyl-5-diphosphomethylpyrimidine <-> PPi + Thiamine phosphate  (cytosol)

4. ATP:thiamin-phosphate phosphotransferase (rxn00438), EC 2.7.4.16
   ATP + Thiamine phosphate <-> ADP + TPP  (cytosol)

5. Thiamin diphosphate phosphohydrolase (rxn00436), EC 3.6.1.15
   H2O + TPP -> Phosphate + H+ + Thiamine phosphate  (cytosol)

6. thiamin phosphatase, extracellular (rxn01539), EC 3.1.3.-, 3.1.3.2
   H2O + Thiamine phosphate -> Phosphate + H+ + Thiamin  (cytosol)

7. ATP:thiamin pyrophosphotransferase (rxn00440), EC 2.7.6.2
   ATP + Thiamin -> AMP + TPP  (cytosol)

8. ATP:thiamin pyrophosphotransferase (rxn00437), EC 2.7.4.15, 2.7.6.2
   ATP + TPP <-> ADP + Thiamin triphosphate  (cytosol)

9. ATP:4-methyl-5-(2-hydroxyethyl)-thiazole 2-phosphotransferase (rxn03075), EC 2.7.1.50
   ATP + 4-Methyl-5--2-hydroxyethyl-thiazole -> ADP + 4-Methyl-5--2-phosphoethyl-thiazole  (cytosol)

10. 1-Deoxy-D-xylulose-5-phosphate pyruvate-lyase (carboxylating) (rxn03909), EC 2.2.1.7
   Pyruvate + H+ + Glyceraldehyde3-phosphate -> CO2 + 1-deoxy-D-xylulose5-phosphate  (cytosol)

11. L-cysteine:[ThiI] sulfurtransferase (rxn07292), EC 2.8.1.7
   L-Cysteine + C15811 <-> L-Alanine + C15812  (cytosol)